Methylglyoxal Metabolism in an organism or community that the file does not name
Subsystem of ModelinRefCondition_udpgal_c (bgoli/cbmpy-dev), a genome-scale metabolic model of an organism or community that the file does not name. It holds 3 reactions.
The model file names no subsystems; reactions are grouped by the subsystem or pathway that their identifiers have in BiGG, VMH, KEGG or MetaCyc, so a group may be only a fragment of its pathway.

1. methylglyoxal synthase, EC 4.2.3.3
   Dihydroxyacetone phosphate => Phosphate + Methylglyoxal  (cytosol)

2. lactoylglutathione lyase, EC 4.4.1.5
   Reduced glutathione + Methylglyoxal <=> (R)-S-Lactoylglutathione  (cytosol)

3. hydroxyacylglutathione hydrolase, EC 3.1.2.6
   H2O + (R)-S-Lactoylglutathione => H+ + Reduced glutathione + D-Lactate  (cytosol)